Pathway: Nucleotide metabolism - Staphylococcus epidermidis RP62A (MRSE)
KEGG pathway ser01232
Organism: Staphylococcus epidermidis RP62A (MRSE) (Prokaryotes > Bacteria > Bacilli > Staphylococcus)
Genes are placed on KEGG's reference pathway by orthology. The organism may not use every step.
Class: Pathway map

[Deoxyribonucleotide biosynthesis, ADP/GDP/CDP/UDP => dATP/dGTP/dCTP/dUTP (module M00053, complete in this genome)]
Step 1: ADP => dADP. dADP + Thioredoxin disulfide + H2O <=> Thioredoxin + ADP (R02017, EC 1.17.4.1). Catalysed by ribonucleoside-diphosphate reductase alpha chain: nrdE (SERP0397), SERP1513; ribonucleoside-diphosphate reductase beta chain: nrdF-1 (SERP0398), nrdF-2 (SERP1510).
Step 2: dADP <=> dATP. ATP + dADP <=> ADP + dATP (R01137, EC 2.7.4.6). Catalysed by nucleoside-diphosphate kinase: SERP1037.
Step 3: New starting compound: GDP => dGDP. dGDP + Thioredoxin disulfide + H2O <=> GDP + Thioredoxin (R02019, EC 1.17.4.1). Catalysed by ribonucleoside-diphosphate reductase alpha chain: nrdE, SERP1513; ribonucleoside-diphosphate reductase beta chain: nrdF-1, nrdF-2.
Step 4: dGDP <=> dGTP. ATP + dGDP <=> ADP + dGTP (R01857, EC 2.7.4.6). Catalysed by nucleoside-diphosphate kinase: SERP1037.
Step 5: New starting compound: CDP => dCDP. dCDP + Thioredoxin disulfide + H2O <=> Thioredoxin + CDP (R02024, EC 1.17.4.1). Catalysed by ribonucleoside-diphosphate reductase alpha chain: nrdE, SERP1513; ribonucleoside-diphosphate reductase beta chain: nrdF-1, nrdF-2.
Step 6: dCDP <=> dCTP. ATP + dCDP <=> ADP + dCTP (R02326, EC 2.7.4.6). Catalysed by nucleoside-diphosphate kinase: SERP1037.
Step 7: New starting compound: UDP <=> dUDP. dUDP + Thioredoxin disulfide + H2O <=> Thioredoxin + UDP (R02018, EC 1.17.4.1). Catalysed by ribonucleoside-diphosphate reductase alpha chain: nrdE, SERP1513; ribonucleoside-diphosphate reductase beta chain: nrdF-1, nrdF-2.
Step 8: dUDP <=> dUTP. ATP + dUDP <=> ADP + dUTP (R02331, EC 2.7.4.6). Catalysed by nucleoside-diphosphate kinase: SERP1037.

[Guanine ribonucleotide biosynthesis, IMP => GDP,GTP (module M00050, complete in this genome)]
Step 1: IMP => Xanthosine 5'-phosphate. IMP + NAD+ + H2O <=> Xanthosine 5'-phosphate + NADH + H+ (R01130, EC 1.1.1.205). Catalysed by IMP dehydrogenase: guaB (SERP0069).
Step 2: Xanthosine 5'-phosphate => GMP. ATP + Xanthosine 5'-phosphate + Ammonia <=> AMP + Diphosphate + GMP (R01230, EC 6.3.5.2). Catalysed by GMP synthase (glutamine-hydrolysing): guaA (SERP0070). Alternatively: ATP + Xanthosine 5'-phosphate + L-Glutamine + H2O <=> AMP + Diphosphate + GMP + L-Glutamate (R01231, EC 6.3.5.2). Catalysed by GMP synthase (glutamine-hydrolysing): guaA.
Step 3: GMP <=> GDP. ATP + GMP <=> ADP + GDP (R00332, EC 2.7.4.8). Catalysed by guanylate kinase: gmk (SERP0776).
Step 4: GDP <=> GTP. ATP + GDP <=> ADP + GTP (R00330, EC 2.7.4.6). Catalysed by nucleoside-diphosphate kinase: SERP1037.

[Pyrimidine ribonucleotide biosynthesis, UMP => UDP/UTP,CDP/CTP (module M00052, complete in this genome)]
Step 1: UMP <=> UDP. ATP + UMP <=> ADP + UDP (R00158, EC 2.7.4.22). Catalysed by uridylate kinase: pyrH (SERP0825).
Step 2: UDP <=> UTP. ATP + UDP <=> ADP + UTP (R00156, EC 2.7.4.6). Catalysed by nucleoside-diphosphate kinase: SERP1037.
Step 3: UTP => CTP. ATP + UTP + Ammonia <=> ADP + Orthophosphate + CTP (R00571, EC 6.3.4.2). Catalysed by CTP synthase: pyrG (SERP1734). Alternatively: ATP + UTP + L-Glutamine + H2O <=> ADP + Orthophosphate + CTP + L-Glutamate (R00573, EC 6.3.4.2). Catalysed by CTP synthase: pyrG.
Step 4: CTP <=> CDP. ATP + CDP <=> ADP + CTP (R00570, EC 2.7.4.6). Catalysed by nucleoside-diphosphate kinase: SERP1037.

[Adenine ribonucleotide biosynthesis, IMP => ADP,ATP (module M00049, complete in this genome)]
Step 1: IMP => N6-(1,2-Dicarboxyethyl)-AMP. GTP + IMP + L-Aspartate <=> GDP + Orthophosphate + N6-(1,2-Dicarboxyethyl)-AMP (R01135, EC 6.3.4.4). Catalysed by adenylosuccinate synthase: purA (SERP2536).
Step 2: N6-(1,2-Dicarboxyethyl)-AMP => AMP. N6-(1,2-Dicarboxyethyl)-AMP <=> Fumarate + AMP (R01083, EC 4.3.2.2). Catalysed by adenylosuccinate lyase: purB (SERP1446).
Step 3: AMP <=> ADP. ATP + AMP <=> 2 ADP (R00127, EC 2.7.4.3). Catalysed by adenylate kinase: adk (SERP1810).
Step 4: ADP <=> ATP. ATP + NDP <=> ADP + Nucleoside triphosphate (R00331, EC 2.7.4.6). Catalysed by nucleoside-diphosphate kinase: SERP1037.

[Pyrimidine deoxyribonucleotide biosynthesis, UDP => dTTP (module M00938, partly present)]
Step 1: UDP <=> dUDP. Reaction R02018 (nrdE, SERP1513, nrdF-1, nrdF-2), as in step 7 of module M00053.
Step 2: dUDP <=> dUTP. Reaction R02331 (SERP1037), as in step 8 of module M00053.
Step 3: dUTP => dUMP. Reaction R02100. No gene is listed for this step.
Step 4: dUMP => dTMP. dUMP + 5,10-Methylenetetrahydrofolate <=> Dihydrofolate + dTMP (R02101, EC 2.1.1.45). Catalysed by thymidylate synthase: thyA-1 (SERP1003), thyA-2 (SERP1582).
Step 5: dTMP => dTDP. ATP + dTMP <=> ADP + dTDP (R02094, EC 2.7.4.9). Catalysed by dTMP kinase: tmk (SERP0120).
Step 6: dTDP <=> dTTP. ATP + dTDP <=> ADP + dTTP (R02093, EC 2.7.4.6). Catalysed by nucleoside-diphosphate kinase: SERP1037.

[Further reactions]
Adenosine => Inosine. Adenosine + H2O <=> Inosine + Ammonia (R01560, EC 3.5.4.4). Catalysed by purine-nucleoside/S-methyl-5'-thioadenosine phosphorylase / adenosine deaminase: SERP0752.
Inosine <=> Hypoxanthine. Inosine + Orthophosphate <=> Hypoxanthine + alpha-D-Ribose 1-phosphate (R01863, EC 2.4.2.1). Catalysed by purine-nucleoside phosphorylase: deoD (SERP1747); purine-nucleoside/S-methyl-5'-thioadenosine phosphorylase / adenosine deaminase: SERP0752.
Guanosine <=> Guanine. Guanosine + Orthophosphate <=> Guanine + alpha-D-Ribose 1-phosphate (R02147, EC 2.4.2.1). Catalysed by purine-nucleoside phosphorylase: deoD; purine-nucleoside/S-methyl-5'-thioadenosine phosphorylase / adenosine deaminase: SERP0752.
Adenine <=> AMP. AMP + Diphosphate <=> Adenine + 5-Phospho-alpha-D-ribose 1-diphosphate (R00190, EC 2.4.2.7). Catalysed by adenine phosphoribosyltransferase: apt (SERP1198).
Hypoxanthine => IMP. IMP + Diphosphate <=> Hypoxanthine + 5-Phospho-alpha-D-ribose 1-diphosphate (R01132, EC 2.4.2.8). Catalysed by hypoxanthine phosphoribosyltransferase: hpt (SERP0149).
GMP => IMP. IMP + Ammonia + NADP+ <=> GMP + NADPH + H+ (R01134, EC 1.7.1.7). Catalysed by GMP reductase: guaC (SERP0906).
Deoxyguanosine => dGMP. ATP + Deoxyguanosine <=> ADP + dGMP (R01967, EC 2.7.1.113). Catalysed by deoxyguanosine kinase: SERP0203.
Deoxyguanosine <=> Guanine. Deoxyguanosine + Orthophosphate <=> Guanine + 2-Deoxy-D-ribose 1-phosphate (R01969, EC 2.4.2.1). Catalysed by purine-nucleoside phosphorylase: deoD.
Guanine => GMP. GMP + Diphosphate <=> Guanine + 5-Phospho-alpha-D-ribose 1-diphosphate (R01229, EC 2.4.2.22, 2.4.2.8). Catalysed by hypoxanthine phosphoribosyltransferase: hpt; xanthine phosphoribosyltransferase: xpt (SERP0067).
dGMP <=> dGDP. ATP + dGMP <=> ADP + dGDP (R02090, EC 2.7.4.8). Catalysed by guanylate kinase: gmk.
Uracil => UMP. UMP + Diphosphate <=> Uracil + 5-Phospho-alpha-D-ribose 1-diphosphate (R00966, EC 2.4.2.9). Catalysed by uracil phosphoribosyltransferase: upp (SERP1718); pyrimidine operon attenuation protein / uracil phosphoribosyltransferase: pyrR (SERP0764).
Uridine => UMP. ATP + Uridine <=> ADP + UMP (R00964, EC 2.7.1.48). Catalysed by uridine kinase: udk (SERP1175).
Uridine => UMP. GTP + Uridine <=> GDP + UMP (R00968, EC 2.7.1.48). Catalysed by uridine kinase: udk.
Uridine <=> Uracil. Uridine + Orthophosphate <=> Uracil + alpha-D-Ribose 1-phosphate (R01876, EC 2.4.2.2). Catalysed by pyrimidine-nucleoside phosphorylase: pdp (SERP1744).
Cytidine => CMP. ATP + Cytidine <=> ADP + CMP (R00513, EC 2.7.1.48). Catalysed by uridine kinase: udk.
CMP <=> CDP. ATP + CMP <=> ADP + CDP (R00512, EC 2.7.4.25). Catalysed by CMP/dCMP kinase: cmk (SERP1045).
Cytidine => CMP. GTP + Cytidine <=> GDP + CMP (R00517, EC 2.7.1.48). Catalysed by uridine kinase: udk.
Cytidine => Uridine. Cytidine + H2O <=> Uridine + Ammonia (R01878, EC 3.5.4.5). Catalysed by cytidine deaminase: cdd (SERP1135).
Cytidine <=> Cytosine. Cytidine + Orthophosphate <=> Cytosine + alpha-D-Ribose 1-phosphate (R02296, EC 2.4.2.2). Catalysed by pyrimidine-nucleoside phosphorylase: pdp.
dCMP => dUMP. dCMP + H2O <=> dUMP + Ammonia (R01663, EC 3.5.4.12). Catalysed by dCMP deaminase: SERP1156.
dUMP => dUDP. ATP + dUMP <=> ADP + dUDP (R02098, EC 2.7.4.9). Catalysed by dTMP kinase: tmk.
Deoxyuridine => dUMP. ATP + Deoxyuridine <=> ADP + dUMP (R02099, EC 2.7.1.21). Catalysed by thymidine kinase: tdk (SERP1726).
Deoxycytidine => dCMP. ATP + Deoxycytidine <=> ADP + dCMP (R01666, EC 2.7.1.74). Catalysed by deoxyadenosine/deoxycytidine kinase: SERP0202.
dCMP <=> dCDP. ATP + dCMP <=> ADP + dCDP (R01665, EC 2.7.4.25). Catalysed by CMP/dCMP kinase: cmk.
Deoxycytidine => Deoxyuridine. Deoxycytidine + H2O <=> Deoxyuridine + Ammonia (R02485, EC 3.5.4.5). Catalysed by cytidine deaminase: cdd.
Thymidine => dTMP. ATP + Thymidine <=> ADP + dTMP (R01567, EC 2.7.1.21). Catalysed by thymidine kinase: tdk.
Thymidine <=> Thymine. Thymidine + Orthophosphate <=> Thymine + 2-Deoxy-D-ribose 1-phosphate (R01570, EC 2.4.2.2). Catalysed by pyrimidine-nucleoside phosphorylase: pdp.
Adenosine <=> Adenine. Adenosine + Orthophosphate <=> Adenine + alpha-D-Ribose 1-phosphate (R01561, EC 2.4.2.1). Catalysed by purine-nucleoside phosphorylase: deoD; purine-nucleoside/S-methyl-5'-thioadenosine phosphorylase / adenosine deaminase: SERP0752.
Xanthine => Xanthosine 5'-phosphate. Xanthosine 5'-phosphate + Diphosphate <=> Xanthine + 5-Phospho-alpha-D-ribose 1-diphosphate (R02142, EC 2.4.2.22, 2.4.2.8). Catalysed by hypoxanthine phosphoribosyltransferase: hpt; xanthine phosphoribosyltransferase: xpt.
Xanthosine <=> Xanthine. Xanthosine + Orthophosphate <=> Xanthine + alpha-D-Ribose 1-phosphate (R02297, EC 2.4.2.1). Catalysed by purine-nucleoside phosphorylase: deoD.
ATP => dATP. ATP + Formate <=> dATP + CO2 + H2O (R11634, EC 1.1.98.6). Catalysed by ribonucleoside-triphosphate reductase (formate): nrdD (SERP2183).
GTP => dGTP. GTP + Formate <=> dGTP + CO2 + H2O (R11633, EC 1.1.98.6). Catalysed by ribonucleoside-triphosphate reductase (formate): nrdD.
UTP => dUTP. UTP + Formate <=> dUTP + CO2 + H2O (R11635, EC 1.1.98.6). Catalysed by ribonucleoside-triphosphate reductase (formate): nrdD.
CTP => dCTP. CTP + Formate <=> dCTP + CO2 + H2O (R11636, EC 1.1.98.6). Catalysed by ribonucleoside-triphosphate reductase (formate): nrdD.
XTP => Xanthosine 5'-phosphate. XTP + H2O <=> Xanthosine 5'-phosphate + Diphosphate (R02720, EC 3.6.1.66). Catalysed by XTP/dITP diphosphohydrolase: SERP0734.
dIDP <=> dITP. ATP + dIDP <=> ADP + dITP (R03530, EC 2.7.4.6). Catalysed by nucleoside-diphosphate kinase: SERP1037.
dITP => 2'-Deoxyinosine 5'-phosphate. dITP + H2O <=> 2'-Deoxyinosine 5'-phosphate + Diphosphate (R03531, EC 3.6.1.66). Catalysed by XTP/dITP diphosphohydrolase: SERP0734.
Deoxyinosine <=> Hypoxanthine. Deoxyinosine + Orthophosphate <=> Hypoxanthine + 2-Deoxy-D-ribose 1-phosphate (R02748, EC 2.4.2.1). Catalysed by purine-nucleoside phosphorylase: deoD.
IDP <=> ITP. ATP + IDP <=> ADP + ITP (R00722, EC 2.7.4.6). Catalysed by nucleoside-diphosphate kinase: SERP1037.
dAMP <=> dADP. ATP + dAMP <=> ADP + dADP (R01547, EC 2.7.4.3). Catalysed by adenylate kinase: adk.
Deoxyadenosine => dAMP. ATP + Deoxyadenosine <=> ADP + dAMP (R02089, EC 2.7.1.76). Catalysed by deoxyadenosine/deoxycytidine kinase: SERP0202.
Deoxyadenosine <=> Adenine. Deoxyadenosine + Orthophosphate <=> Adenine + 2-Deoxy-D-ribose 1-phosphate (R02557, EC 2.4.2.1). Catalysed by purine-nucleoside phosphorylase: deoD.

[Modules complete in this genome]
Adenine ribonucleotide biosynthesis, IMP => ADP,ATP (M00049)
Guanine ribonucleotide biosynthesis, IMP => GDP,GTP (M00050)
Pyrimidine ribonucleotide biosynthesis, UMP => UDP/UTP,CDP/CTP (M00052)
Deoxyribonucleotide biosynthesis, ADP/GDP/CDP/UDP => dATP/dGTP/dCTP/dUTP (M00053)
